Transport, Outer Membrane in an organism or community that the file does not name
Subsystem of GCF_039521305.1 (pascalaldo/bigg_models_data), a genome-scale metabolic model of an organism or community that the file does not name. It holds 14 reactions.
The model file names no subsystems; reactions are grouped by the subsystem or pathway that their identifiers have in BiGG, VMH, KEGG or MetaCyc, so a group may be only a fragment of its pathway.

1. Co transport via diffusion (extracellular to periplasm) (COt_1)
   Carbon monoxide [extracellular space] ⇌ Carbon monoxide [periplasm]
   Genes: none (spontaneous)

Boundary reactions, extracellular space, both ways: 3-Oxoadipate; (2R,4S)-2-methyl-2,3,3,4-tetrahydroxytetrahydrofuran; Beta alanylL alanine; Beta alanyl beta alanine; Beta alanylL glycine; Beta alanylL leucine; Beta Alaninamide; L-Carnosine; Guanine.

Boundary reactions, periplasm, leaves the system: Cellulose (n=4 repeating units).

Boundary reactions, periplasm, both ways: Flavin adenine dinucleotide oxidized; FMN C17H19N4O9P; 3 Hydroxy 4Z decenic acid.